Membrane bioenergetics in Brevundimonas subvibrioides ATCC 15264
Subsystem of EMBL GEMs Brevundimonas subvibrioides ATCC 15264, a genome-scale metabolic model of Brevundimonas subvibrioides ATCC 15264. It holds 3 reactions and 1 gene.
The model file names no subsystems; reactions are grouped by the subsystem or pathway that their identifiers have in BiGG, VMH, KEGG or MetaCyc, so a group may be only a fragment of its pathway.

- FMN + H+ + NADPH -> NADP+ + Flavin mononucleotide reduced in the cytosol. FMN reductase  NADPH dependent, no gene assigned.
- 4 H+ [cytosol] + 0.5 O2 [cytosol] + Menaquinol 7 [cytosol] -> H2O [cytosol] + 4 H+ [extracellular space] + Menaquinone 7 [cytosol]. Menauinol oxidase  72 protons, no gene assigned.
- H+ + NADH + Menaquinone 7 -> NAD+ + Menaquinol 7 in the cytosol. NADH dehydrogenase  Menaquinone 7  no proton, encoded by WP_013268146.1.